ecModel_batch (SysBioChalmers/EnzymeConstrained_humanModels): Tyrosine metabolism
Organism: Homo sapiens
71 reactions and 20 genes.

- H+ [cytosol] + phenylalanine [cytosol] + 0.00011201 prot_P20711 [extracellular] -> CO2 [cytosol] + phenethylamine [cytosol]. (No1), encoded by DDC.
- H2O + O2 + phenethylamine -> pmet_HMR_4682 in the cytosol. (arm), encoded by AOC1 or MAOB or MAOA.
- 6.9444e-05 prot_P19801 [extracellular] + pmet_HMR_4682 [cytosol] -> H+ [cytosol] + H2O2 [cytosol] + NH3 [cytosol] + phenylacetaldehyde [cytosol]. (No1), encoded by AOC1.
- H2O + NAD+ + phenylacetaldehyde -> pmet_HMR_4683 in the cytosol. (arm), encoded by ALDH3B1 or ALDH3A1 or ALDH1A3.
- 6.132e-06 prot_P43353 [extracellular] + pmet_HMR_4683 [cytosol] -> 2 H+ [cytosol] + NADH [cytosol] + phenylacetate [cytosol]. (No1), encoded by ALDH3B1.
- 2 H+ + NADPH + phenylacetate -> pmet_HMR_4686 in the cytosol. (arm), encoded by ALDH3B1 or ALDH3A1 or ALDH1A3.
- 5.2411e-06 prot_P43353 [extracellular] + pmet_HMR_4686 [cytosol] -> H2O [cytosol] + NADP+ [cytosol] + phenylacetaldehyde [cytosol]. (No1), encoded by ALDH3B1.
- H2O + NADP+ + phenylacetaldehyde -> pmet_HMR_4686_REV in the cytosol. (reversible) (arm), encoded by ALDH3B1 or ALDH3A1 or ALDH1A3.
- 7.1592e-06 prot_P43353 [extracellular] + pmet_HMR_4686_REV [cytosol] -> 2 H+ [cytosol] + NADPH [cytosol] + phenylacetate [cytosol]. (reversible) (No1), encoded by ALDH3B1.
- 7.1592e-06 prot_P30838 [extracellular] + pmet_HMR_4686_REV [cytosol] -> 2 H+ [cytosol] + NADPH [cytosol] + phenylacetate [cytosol]. (reversible) (No2), encoded by ALDH3A1.
- 7.1592e-06 prot_P47895 [extracellular] + pmet_HMR_4686_REV [cytosol] -> 2 H+ [cytosol] + NADPH [cytosol] + phenylacetate [cytosol]. (reversible) (No3), encoded by ALDH1A3.
- 5.2411e-06 prot_P30838 [extracellular] + pmet_HMR_4686 [cytosol] -> H2O [cytosol] + NADP+ [cytosol] + phenylacetaldehyde [cytosol]. (No2), encoded by ALDH3A1.
- 5.2411e-06 prot_P47895 [extracellular] + pmet_HMR_4686 [cytosol] -> H2O [cytosol] + NADP+ [cytosol] + phenylacetaldehyde [cytosol]. (No3), encoded by ALDH1A3.
- 6.132e-06 prot_P30838 [extracellular] + pmet_HMR_4683 [cytosol] -> 2 H+ [cytosol] + NADH [cytosol] + phenylacetate [cytosol]. (No2), encoded by ALDH3A1.
- 6.132e-06 prot_P47895 [extracellular] + pmet_HMR_4683 [cytosol] -> 2 H+ [cytosol] + NADH [cytosol] + phenylacetate [cytosol]. (No3), encoded by ALDH1A3.
- 0.00018756 prot_P27338 [extracellular] + pmet_HMR_4682 [cytosol] -> H+ [cytosol] + H2O2 [cytosol] + NH3 [cytosol] + phenylacetaldehyde [cytosol]. (No2), encoded by MAOB.
- 0.00018756 prot_P21397 [extracellular] + pmet_HMR_4682 [cytosol] -> H+ [cytosol] + H2O2 [cytosol] + NH3 [cytosol] + phenylacetaldehyde [cytosol]. (No3), encoded by MAOA.
- dopamine + PAPS -> pmet_HMR_7689 in the cytosol. (arm), encoded by SULT1A1 or SULT1A4 or SULT1A3.
- pmet_HMR_7689 [cytosol] + 0.0015432 prot_P50225 [extracellular] -> dopamine-3-O-sulfate [cytosol] + H+ [cytosol] + PAP [cytosol]. (No1), encoded by SULT1A1.
- pmet_HMR_7689 [cytosol] + 0.0015432 prot_P0DMN0 [extracellular] -> dopamine-3-O-sulfate [cytosol] + H+ [cytosol] + PAP [cytosol]. (No2), encoded by SULT1A4.
- pmet_HMR_7689 [cytosol] + 0.0015432 prot_P0DMM9 [extracellular] -> dopamine-3-O-sulfate [cytosol] + H+ [cytosol] + PAP [cytosol]. (No3), encoded by SULT1A3.
- H+ [cytosol] + NADPH [cytosol] + O2 [cytosol] + 9.9206e-05 prot_Q9NRD9 [extracellular] -> H2O2 [cytosol] + NADP+ [cytosol]. (No1), encoded by DUOX1.
- noradrenaline [cytosol] + PAPS [cytosol] + 0.0022401 prot_P0DMM9 [extracellular] -> H+ [cytosol] + norepinephrine sulfate [cytosol] + PAP [cytosol]. (No1), encoded by SULT1A3.
- H2O [cytosol] + methylamine [cytosol] + O2 [cytosol] + 6.9444e-05 prot_P19801 [extracellular] -> formaldehyde [cytosol] + H+ [cytosol] + H2O2 [cytosol] + NH3 [cytosol]. (No1), encoded by AOC1.
- formaldehyde [cytosol] + GSH [cytosol] + 0.0021872 prot_P35914 [extracellular] -> hydroxymethylglutathione [cytosol]. (No1), encoded by HMGCL.
- hydroxymethylglutathione [cytosol] + 0.0021872 prot_P35914 [extracellular] -> formaldehyde [cytosol] + GSH [cytosol]. (reversible) (No1), encoded by HMGCL.
- formaldehyde [cytosol] + GSH [cytosol] + NAD+ [cytosol] + 1.5288e-07 prot_P11766 [extracellular] -> formylglutathione [cytosol] + H+ [cytosol] + NADH [cytosol]. (No1), encoded by ADH5.
- formylglutathione [cytosol] + H+ [cytosol] + NADH [cytosol] + 5.4466e-07 prot_P11766 [extracellular] -> formaldehyde [cytosol] + GSH [cytosol] + NAD+ [cytosol]. (reversible) (No1), encoded by ADH5.
- PAPS + triiodothyronine -> pmet_HMR_8534 in the cytosol. (arm), encoded by SULT1A1 or SULT1A4 or SULT1A3.
- 0.0022401 prot_P50225 [extracellular] + pmet_HMR_8534 [cytosol] -> 3,5,3-triiodothyronine-4-sulfate [cytosol] + H+ [cytosol] + PAP [cytosol]. (No1), encoded by SULT1A1.
- 0.0022401 prot_P0DMN0 [extracellular] + pmet_HMR_8534 [cytosol] -> 3,5,3-triiodothyronine-4-sulfate [cytosol] + H+ [cytosol] + PAP [cytosol]. (No2), encoded by SULT1A4.
- 0.0022401 prot_P0DMM9 [extracellular] + pmet_HMR_8534 [cytosol] -> 3,5,3-triiodothyronine-4-sulfate [cytosol] + H+ [cytosol] + PAP [cytosol]. (No3), encoded by SULT1A3.
- PAPS + tyramine -> pmet_HMR_8535 in the cytosol. (arm), encoded by SULT1A1 or SULT1A4 or SULT1A3.
- 0.0022401 prot_P50225 [extracellular] + pmet_HMR_8535 [cytosol] -> H+ [cytosol] + PAP [cytosol] + tyramine-O-sulfate [cytosol]. (No1), encoded by SULT1A1.
- 0.0022401 prot_P0DMN0 [extracellular] + pmet_HMR_8535 [cytosol] -> H+ [cytosol] + PAP [cytosol] + tyramine-O-sulfate [cytosol]. (No2), encoded by SULT1A4.
- 0.0022401 prot_P0DMM9 [extracellular] + pmet_HMR_8535 [cytosol] -> H+ [cytosol] + PAP [cytosol] + tyramine-O-sulfate [cytosol]. (No3), encoded by SULT1A3.
- H2O [cytosol] + methylamine [cytosol] + O2 [cytosol] + 6.9444e-05 prot_P19801 [extracellular] -> formaldehyde [cytosol] + H2O2 [cytosol] + NH4+ [cytosol]. Methylamine Oxidase (No1), encoded by AOC1.
- dopamine + PAPS -> pmet_DOPASULT4 in the cytosol. Dopamine 4-O-Sulfotransferase (arm), encoded by SULT1A1 or SULT1A3.
- 0.0015432 prot_P50225 [extracellular] + pmet_DOPASULT4 [cytosol] -> H+ [cytosol] + PAP [cytosol] + Dopamine 4-O-Sulphate [cytosol]. Dopamine 4-O-Sulfotransferase (No1), encoded by SULT1A1.
- 0.0015432 prot_P0DMM9 [extracellular] + pmet_DOPASULT4 [cytosol] -> H+ [cytosol] + PAP [cytosol] + Dopamine 4-O-Sulphate [cytosol]. Dopamine 4-O-Sulfotransferase (No2), encoded by SULT1A3.
- dopamine + UDP-glucuronate -> pmet_UDPG4DOPA in the cytosol. Dopamine 4-O-Glucuronidation (arm), encoded by (CHPF and CHSY1) or CSGALNACT2.
- 0.002451 prot_Q8IZ52 [extracellular] + 0.002451 prot_Q86X52 [extracellular] + pmet_UDPG4DOPA [cytosol] -> H+ [cytosol] + UDP [cytosol] + Dopamine-4-O-Glucuronide [cytosol]. Dopamine 4-O-Glucuronidation (No1), encoded by CHPF and CHSY1.
- 5.0875e-08 prot_Q8N6G5 [extracellular] + pmet_UDPG4DOPA [cytosol] -> H+ [cytosol] + UDP [cytosol] + Dopamine-4-O-Glucuronide [cytosol]. Dopamine 4-O-Glucuronidation (No2), encoded by CSGALNACT2.
- dopamine + UDP-glucuronate -> pmet_UDPG3DOPA in the cytosol. Dopamine 3-O-Glucuronidation (arm), encoded by (CHPF and CHSY1) or CSGALNACT2.
- 0.002451 prot_Q8IZ52 [extracellular] + 0.002451 prot_Q86X52 [extracellular] + pmet_UDPG3DOPA [cytosol] -> H+ [cytosol] + UDP [cytosol] + Dopamine-3-O-Glucuronide [cytosol]. Dopamine 3-O-Glucuronidation (No1), encoded by CHPF and CHSY1.
- 5.0875e-08 prot_Q8N6G5 [extracellular] + pmet_UDPG3DOPA [cytosol] -> H+ [cytosol] + UDP [cytosol] + Dopamine-3-O-Glucuronide [cytosol]. Dopamine 3-O-Glucuronidation (No2), encoded by CSGALNACT2.
- 3,4-dihydroxyphenylacetaldehyde [cytosol] + H+ [cytosol] + NADPH [cytosol] + 4.2735e-05 prot_P14550 [extracellular] -> NADP+ [cytosol] + 3,4-Dihydroxyphenylethanol [cytosol]. 3, 4-Dihydroxyphenylethanol:NADP+ Reductase (No1), encoded by AKR1A1.
- H+ + L-dopachrome + NADH -> 2-carboxy-2,3-dihydro-5,6-dihydroxyindole + NAD+ in the cytosol. RE3198, no gene assigned.
- 2-carboxy-2,3-dihydro-5,6-dihydroxyindole + NAD+ -> H+ + L-dopachrome + NADH in the cytosol. RE3198C (reversible), no gene assigned.
- 2,3-Dihydro-1H-Indole-5,6-Dione -> dopaminochrome in the cytosol. 2, 3-Dihydro-1H-Indole-5, 6-Dione Tautomerization, no gene assigned.
- dopaminochrome -> 2,3-Dihydro-1H-Indole-5,6-Dione in the cytosol. 2, 3-Dihydro-1H-Indole-5, 6-Dione Tautomerization (reversible), no gene assigned.
- H+ [cytosol] + NADPH [cytosol] + 2,3-Dihydro-1H-Indole-5,6-Dione [cytosol] + 5.2709e-06 prot_P15559 [extracellular] -> leukoaminochrome [cytosol] + NADP+ [cytosol]. Dt-Diaphorase: NADP Quinone Oxireductase (No1), encoded by NQO1.
- H+ [cytosol] + NADH [cytosol] + 2,3-Dihydro-1H-Indole-5,6-Dione [cytosol] + 1.4468e-06 prot_P15559 [extracellular] -> leukoaminochrome [cytosol] + NAD+ [cytosol]. Dt-Diaphorase: NAD Quinone Oxireductase (No1), encoded by NQO1.
- H2O + NAD+ + phenylacetaldehyde -> pmet_HMR_4685 in the mitochondria. (arm), encoded by ALDH3B1 or ALDH3A1 or ALDH1A3.
- 6.132e-06 prot_P43353 [extracellular] + pmet_HMR_4685 [mitochondria] -> 2 H+ [mitochondria] + NADH [mitochondria] + phenylacetate [mitochondria]. (No1), encoded by ALDH3B1.
- 2 H+ + NADPH + phenylacetate -> pmet_HMR_4687 in the mitochondria. (arm), encoded by ALDH3B1 or ALDH3A1 or ALDH1A3.
- 5.2411e-06 prot_P43353 [extracellular] + pmet_HMR_4687 [mitochondria] -> H2O [mitochondria] + NADP+ [mitochondria] + phenylacetaldehyde [mitochondria]. (No1), encoded by ALDH3B1.
- H2O + NADP+ + phenylacetaldehyde -> pmet_HMR_4687_REV in the mitochondria. (reversible) (arm), encoded by ALDH3B1 or ALDH3A1 or ALDH1A3.
- 7.1592e-06 prot_P43353 [extracellular] + pmet_HMR_4687_REV [mitochondria] -> 2 H+ [mitochondria] + NADPH [mitochondria] + phenylacetate [mitochondria]. (reversible) (No1), encoded by ALDH3B1.
- 7.1592e-06 prot_P30838 [extracellular] + pmet_HMR_4687_REV [mitochondria] -> 2 H+ [mitochondria] + NADPH [mitochondria] + phenylacetate [mitochondria]. (reversible) (No2), encoded by ALDH3A1.
- 7.1592e-06 prot_P47895 [extracellular] + pmet_HMR_4687_REV [mitochondria] -> 2 H+ [mitochondria] + NADPH [mitochondria] + phenylacetate [mitochondria]. (reversible) (No3), encoded by ALDH1A3.
- 5.2411e-06 prot_P30838 [extracellular] + pmet_HMR_4687 [mitochondria] -> H2O [mitochondria] + NADP+ [mitochondria] + phenylacetaldehyde [mitochondria]. (No2), encoded by ALDH3A1.
- 5.2411e-06 prot_P47895 [extracellular] + pmet_HMR_4687 [mitochondria] -> H2O [mitochondria] + NADP+ [mitochondria] + phenylacetaldehyde [mitochondria]. (No3), encoded by ALDH1A3.
- 6.132e-06 prot_P30838 [extracellular] + pmet_HMR_4685 [mitochondria] -> 2 H+ [mitochondria] + NADH [mitochondria] + phenylacetate [mitochondria]. (No2), encoded by ALDH3A1.
- 6.132e-06 prot_P47895 [extracellular] + pmet_HMR_4685 [mitochondria] -> 2 H+ [mitochondria] + NADH [mitochondria] + phenylacetate [mitochondria]. (No3), encoded by ALDH1A3.
- 3-O-methyldopa + AKG -> pmet_VANILPYRc in the cytosol. Formation of Vanilpyruvic Acid from Vanilalanine (arm), encoded by GPT2 or GPT.
- 2.4719e-06 prot_Q8TD30 [extracellular] + pmet_VANILPYRc [cytosol] -> glutamate [cytosol] + Vanilpyruvic Acid [cytosol]. Formation of Vanilpyruvic Acid from Vanilalanine (No1), encoded by GPT2.
- glutamate + Vanilpyruvic Acid -> pmet_VANILPYRc_REV in the cytosol. Formation of Vanilpyruvic Acid from Vanilalanine (reversible) (arm), encoded by GPT2 or GPT.
- 2.4719e-06 prot_Q8TD30 [extracellular] + pmet_VANILPYRc_REV [cytosol] -> 3-O-methyldopa [cytosol] + AKG [cytosol]. Formation of Vanilpyruvic Acid from Vanilalanine (reversible) (No1), encoded by GPT2.
- 2.4719e-06 prot_P24298 [extracellular] + pmet_VANILPYRc_REV [cytosol] -> 3-O-methyldopa [cytosol] + AKG [cytosol]. Formation of Vanilpyruvic Acid from Vanilalanine (reversible) (No2), encoded by GPT.
- 2.4719e-06 prot_P24298 [extracellular] + pmet_VANILPYRc [cytosol] -> glutamate [cytosol] + Vanilpyruvic Acid [cytosol]. Formation of Vanilpyruvic Acid from Vanilalanine (No2), encoded by GPT.